One subsystem of BiGGr 562_13958, a genome-scale metabolic model of Escherichia coli (genome 562.13958): 12 reactions and 20 genes.
The model file names no subsystems; reactions are grouped by the subsystem or pathway that their identifiers have in BiGG, VMH, KEGG or MetaCyc, so a group may be only a fragment of its pathway.

- ATP(4-) + GTP(4-) + H2O + sulfate → 5'-adenylyl sulfate(2-) + GDP(3-) + phosphate + diphosphate(3-) in the cytosol. Sulfate adenyltransferase (EC 2.7.7.4), encoded by ADJIJLNK_02742 and ADJIJLNK_02741.
- 5'-adenylyl sulfate(2-) + ATP(4-) → ADP(3-) + hydron + 3'-phosphonato-5'-adenylyl sulfate(4-) in the cytosol. adenylyl-sulfate kinase (EC 2.7.1.25), encoded by ADJIJLNK_02740.
- 5 hydron + 3 NADPH(4-) + sulfite → 3 H2O + hydrogen sulfide + 3 NADP(3-) in the cytosol. sulfite reductase (NADPH2) (EC 1.8.1.2), encoded by ADJIJLNK_02754 and ADJIJLNK_02753.
- O-acetyl-L-serine + hydrogen sulfide → acetate + L-cysteine zwitterion + hydron in the cytosol. cysteine synthase (EC 2.5.1.47, 2.5.1.65), encoded by ADJIJLNK_02423 or ADJIJLNK_02416.
- L-cysteine zwitterion + H2O → hydrogen sulfide + ammonium + pyruvate in the cytosol. Cysteine Desulfhydrase (EC 4.4.1.1, 4.4.1.28, 4.4.1.8), encoded by ADJIJLNK_02994 or ADJIJLNK_03698.
- 2-oxoglutarate(2-) + L-cysteine zwitterion → L-glutamate(1-) + 3-mercaptopyruvate in the cytosol. cysteine transaminase irreversible (EC 2.6.1.1, 2.6.1.3), encoded by ADJIJLNK_00976.
- hydrogen cyanide + 3-mercaptopyruvate → hydron + pyruvate + thiocyanate in the cytosol. 3-mercaptopyruvate sulfurtransferase (EC 2.8.1.2), encoded by ADJIJLNK_02517.
- 3-sulfinato-L-alaninate(2-) + 2 hydron → L-alanine + sulfur dioxide in the cytosol. L-cysteine sulfinic acid desulfurase (EC 4.1.1.12, 4.4.1.1), encoded by ADJIJLNK_02800 or ADJIJLNK_01682.
- acetyl-CoA(4-) + L-serine ⇌ O-acetyl-L-serine + coenzyme A(4-) in the cytosol. serine O-acetyltransferase (EC 2.3.1.30), encoded by ADJIJLNK_03596.
- H2O + adenosine 3',5'-bismonophosphate(4-) → adenosine 5'-monophosphate(2-) + phosphate in the cytosol. 3',5'-bisphosphate nucleotidase (EC 3.1.3.7, 3.1.3.97), encoded by ADJIJLNK_04212.
- L-cysteinylglycine zwitterion + H2O → L-cysteine zwitterion + glycine in the cytosol. alanyl aminopeptidase (cys-gly) (EC 3.4.11.1, 3.4.11.2, 3.4.11.23), encoded by ADJIJLNK_00980 or ADJIJLNK_04253 or ADJIJLNK_02519 or ADJIJLNK_00234.
- D-cysteine zwitterion + H2O → hydrogen sulfide + ammonium + pyruvate in the cytosol. D-cysteine desulfhydrase (EC 4.4.1.15), encoded by ADJIJLNK_01919.

Genes: ADJIJLNK_02994, ADJIJLNK_03698, ADJIJLNK_02742, ADJIJLNK_02741, ADJIJLNK_03596, ADJIJLNK_02423, ADJIJLNK_02416, ADJIJLNK_04212, ADJIJLNK_02754, ADJIJLNK_02753, ADJIJLNK_02740, ADJIJLNK_02517, ADJIJLNK_00980, ADJIJLNK_04253, ADJIJLNK_02519, ADJIJLNK_00234, ADJIJLNK_02800, ADJIJLNK_01682, ADJIJLNK_01919, ADJIJLNK_00976

Subsystem: Cysteine Metabolism